Fatty acid synthesis in Mus musculus (part 4 of 9)
Subsystem of Post-synaptic neuron GSMM (SchroederLabWSU/ecMMU1868-TPS), a genome-scale metabolic model of Mus musculus. It holds 1091 reactions and 60 genes.

- 7Z-Octadecenoic Acid + Adenosine Triphosphate + Coenzyme A + 5.5421 prot_O35488 → 13Z-Octadecenoyl Coenzyme A + Adenosine Monophosphate + Diphosphate in the cytoplasm. Long-Chain-Fatty-Acid Coenzyme A Ligase, encoded by Slc27a2.
- 7Z-Octadecenoic Acid + Adenosine Triphosphate + Coenzyme A + 0.00151309 prot_A0A1B0GRS8 → 13Z-Octadecenoyl Coenzyme A + Adenosine Monophosphate + Diphosphate in the cytoplasm. Long-Chain-Fatty-Acid Coenzyme A Ligase, encoded by Acsl1.
- 7Z-Octadecenoic Acid + Adenosine Triphosphate + Coenzyme A + 9.34967 prot_B1ARG5 → 13Z-Octadecenoyl Coenzyme A + Adenosine Monophosphate + Diphosphate in the cytoplasm. Long-Chain-Fatty-Acid Coenzyme A Ligase, encoded by Acsl6.
- 7Z-Octadecenoic Acid + Adenosine Triphosphate + Coenzyme A + 2457.99 prot_A0A286YCF3 → 13Z-Octadecenoyl Coenzyme A + Adenosine Monophosphate + Diphosphate in the cytoplasm. Long-Chain-Fatty-Acid Coenzyme A Ligase, encoded by Acsl5.
- Nonadecanoic Acid + Adenosine Triphosphate + Coenzyme A + 1.50764 prot_Q9QUJ7 → Nonadecanoyl Coenzyme A + Adenosine Monophosphate + Diphosphate in the cytoplasm. Long-Chain-Fatty-Acid Coenzyme A Ligase, encoded by Acsl4.
- Nonadecanoyl Coenzyme A + Proton + Malonyl Coenzyme A + 0.194836 prot_D3Z136 → 3-Oxoheneicosanoyl Coenzyme A + Carbon Dioxide + Coenzyme A in the cytoplasm. Very-Long-Chain 3-Oxoacyl Coenzyme A Synthase, encoded by Elovl5.
- 3-Oxoheneicosanoyl Coenzyme A + Proton + Nicotinamide Adenine Dinucleotide Phosphate - Reduced + 0.767342 prot_O70503 → 3-Hydroxyheneicosanoyl Coenzyme A + Nicotinamide Adenine Dinucleotide Phosphate in the cytoplasm. Very-Long-Chain 3-Oxoacyl Coenzyme A Reductase, encoded by Hsd17b12.
- 3-Hydroxyheneicosanoyl Coenzyme A + 1.27456e-05 prot_Q8K2C9 → (2E)-Heneicosenoyl Coenzyme A + Water in the cytoplasm. Very-Long-Chain (3R)-3-Hydroxyacyl Coenzyme A Dehydratase, encoded by Hacd3.
- (2E)-Heneicosenoyl Coenzyme A + Proton + Nicotinamide Adenine Dinucleotide Phosphate - Reduced + 196.451 prot_Q14C44 → Heneicosanoyl Coenzyme A + Nicotinamide Adenine Dinucleotide Phosphate in the cytoplasm. Very-Long-Chain Enoyl Coenzyme A Reductase, encoded by Tecr.
- Heneicosanoyl Coenzyme A + Proton + Malonyl Coenzyme A + 0.533462 prot_D3Z136 → 3-Oxotricosanoyl Coenzyme A + Carbon Dioxide + Coenzyme A in the cytoplasm. Very-Long-Chain 3-Oxoacyl Coenzyme A Synthase, encoded by Elovl5.
- 3-Oxotricosanoyl Coenzyme A + Proton + Nicotinamide Adenine Dinucleotide Phosphate - Reduced + 0.767342 prot_O70503 → 3-Hydroxytricosanoyl Coenzyme A + Nicotinamide Adenine Dinucleotide Phosphate in the cytoplasm. Very-Long-Chain 3-Oxoacyl Coenzyme A Reductase, encoded by Hsd17b12.
- 3-Hydroxytricosanoyl Coenzyme A + 1.27456e-05 prot_Q8K2C9 → (2E)-Tricosenoyl Coenzyme A + Water in the cytoplasm. Very-Long-Chain (3R)-3-Hydroxyacyl Coenzyme A Dehydratase, encoded by Hacd3.
- (2E)-Tricosenoyl Coenzyme A + Proton + Nicotinamide Adenine Dinucleotide Phosphate - Reduced + 196.451 prot_Q14C44 → Tricosanoyl Coenzyme A + Nicotinamide Adenine Dinucleotide Phosphate in the cytoplasm. Very-Long-Chain Enoyl Coenzyme A Reductase, encoded by Tecr.
- 3-Hydroxytricosanoyl Coenzyme A + 3.35934e-06 prot_Q9CQJ1 → (2E)-Tricosenoyl Coenzyme A + Water in the cytoplasm. Very-Long-Chain (3R)-3-Hydroxyacyl Coenzyme A Dehydratase, encoded by Higd2a.
- 3-Hydroxytricosanoyl Coenzyme A + 5.52187e-06 prot_A2AQ81 → (2E)-Tricosenoyl Coenzyme A + Water in the cytoplasm. Very-Long-Chain (3R)-3-Hydroxyacyl Coenzyme A Dehydratase, encoded by Hacd1.
- 3-Hydroxytricosanoyl Coenzyme A + 8.04817e-06 prot_A2AKM2 → (2E)-Tricosenoyl Coenzyme A + Water in the cytoplasm. Very-Long-Chain (3R)-3-Hydroxyacyl Coenzyme A Dehydratase, encoded by Hacd4.
- 3-Hydroxytricosanoyl Coenzyme A + 8.39303e-06 prot_Q9D3B1 → (2E)-Tricosenoyl Coenzyme A + Water in the cytoplasm. Very-Long-Chain (3R)-3-Hydroxyacyl Coenzyme A Dehydratase, encoded by Hacd2.
- Heneicosanoyl Coenzyme A + Proton + Malonyl Coenzyme A + 0.330225 prot_Q4V9V3 → 3-Oxotricosanoyl Coenzyme A + Carbon Dioxide + Coenzyme A in the cytoplasm. Very-Long-Chain 3-Oxoacyl Coenzyme A Synthase, encoded by Elovl1.
- Heneicosanoyl Coenzyme A + Proton + Malonyl Coenzyme A + 5.88914 prot_V9GXI2 → 3-Oxotricosanoyl Coenzyme A + Carbon Dioxide + Coenzyme A in the cytoplasm. Very-Long-Chain 3-Oxoacyl Coenzyme A Synthase, encoded by Elovl4.
- Heneicosanoyl Coenzyme A + Proton + Malonyl Coenzyme A + 1.28388 prot_A0A498WFQ4 → 3-Oxotricosanoyl Coenzyme A + Carbon Dioxide + Coenzyme A in the cytoplasm. Very-Long-Chain 3-Oxoacyl Coenzyme A Synthase, encoded by Elovl3.
- Heneicosanoyl Coenzyme A + Proton + Malonyl Coenzyme A + 49.8912 prot_Q9D2Y9 → 3-Oxotricosanoyl Coenzyme A + Carbon Dioxide + Coenzyme A in the cytoplasm. Very-Long-Chain 3-Oxoacyl Coenzyme A Synthase, encoded by Elovl7.
- Heneicosanoyl Coenzyme A + Proton + Malonyl Coenzyme A + 126.465 prot_A0A0G2JGX5 → 3-Oxotricosanoyl Coenzyme A + Carbon Dioxide + Coenzyme A in the cytoplasm. Very-Long-Chain 3-Oxoacyl Coenzyme A Synthase, encoded by Elovl6.
- Heneicosanoyl Coenzyme A + Proton + Malonyl Coenzyme A + 1.59537 prot_A0A0R4J1P7 → 3-Oxotricosanoyl Coenzyme A + Carbon Dioxide + Coenzyme A in the cytoplasm. Very-Long-Chain 3-Oxoacyl Coenzyme A Synthase, encoded by Elovl2.
- (2E)-Heneicosenoyl Coenzyme A + Proton + Nicotinamide Adenine Dinucleotide Phosphate - Reduced + 17.0749 prot_F6V7S2 → Heneicosanoyl Coenzyme A + Nicotinamide Adenine Dinucleotide Phosphate in the cytoplasm. Very-Long-Chain Enoyl Coenzyme A Reductase, encoded by Tecrl.
- 3-Hydroxyheneicosanoyl Coenzyme A + 3.35934e-06 prot_Q9CQJ1 → (2E)-Heneicosenoyl Coenzyme A + Water in the cytoplasm. Very-Long-Chain (3R)-3-Hydroxyacyl Coenzyme A Dehydratase, encoded by Higd2a.
- 3-Hydroxyheneicosanoyl Coenzyme A + 5.52187e-06 prot_A2AQ81 → (2E)-Heneicosenoyl Coenzyme A + Water in the cytoplasm. Very-Long-Chain (3R)-3-Hydroxyacyl Coenzyme A Dehydratase, encoded by Hacd1.
- 3-Hydroxyheneicosanoyl Coenzyme A + 8.04817e-06 prot_A2AKM2 → (2E)-Heneicosenoyl Coenzyme A + Water in the cytoplasm. Very-Long-Chain (3R)-3-Hydroxyacyl Coenzyme A Dehydratase, encoded by Hacd4.
- 3-Hydroxyheneicosanoyl Coenzyme A + 8.39303e-06 prot_Q9D3B1 → (2E)-Heneicosenoyl Coenzyme A + Water in the cytoplasm. Very-Long-Chain (3R)-3-Hydroxyacyl Coenzyme A Dehydratase, encoded by Hacd2.
- Nonadecanoyl Coenzyme A + Proton + Malonyl Coenzyme A + 0.330225 prot_Q4V9V3 → 3-Oxoheneicosanoyl Coenzyme A + Carbon Dioxide + Coenzyme A in the cytoplasm. Very-Long-Chain 3-Oxoacyl Coenzyme A Synthase, encoded by Elovl1.
- Nonadecanoyl Coenzyme A + Proton + Malonyl Coenzyme A + 3.94356 prot_V9GXI2 → 3-Oxoheneicosanoyl Coenzyme A + Carbon Dioxide + Coenzyme A in the cytoplasm. Very-Long-Chain 3-Oxoacyl Coenzyme A Synthase, encoded by Elovl4.
- Nonadecanoyl Coenzyme A + Proton + Malonyl Coenzyme A + 1.28388 prot_A0A498WFQ4 → 3-Oxoheneicosanoyl Coenzyme A + Carbon Dioxide + Coenzyme A in the cytoplasm. Very-Long-Chain 3-Oxoacyl Coenzyme A Synthase, encoded by Elovl3.
- Nonadecanoyl Coenzyme A + Proton + Malonyl Coenzyme A + 24.5894 prot_Q9D2Y9 → 3-Oxoheneicosanoyl Coenzyme A + Carbon Dioxide + Coenzyme A in the cytoplasm. Very-Long-Chain 3-Oxoacyl Coenzyme A Synthase, encoded by Elovl7.
- Nonadecanoyl Coenzyme A + Proton + Malonyl Coenzyme A + 59.9392 prot_A0A0G2JGX5 → 3-Oxoheneicosanoyl Coenzyme A + Carbon Dioxide + Coenzyme A in the cytoplasm. Very-Long-Chain 3-Oxoacyl Coenzyme A Synthase, encoded by Elovl6.
- Nonadecanoyl Coenzyme A + Proton + Malonyl Coenzyme A + 0.646214 prot_A0A0R4J1P7 → 3-Oxoheneicosanoyl Coenzyme A + Carbon Dioxide + Coenzyme A in the cytoplasm. Very-Long-Chain 3-Oxoacyl Coenzyme A Synthase, encoded by Elovl2.
- Nonadecanoic Acid + Adenosine Triphosphate + Coenzyme A + 386.645 prot_D3YZ56 → Nonadecanoyl Coenzyme A + Adenosine Monophosphate + Diphosphate in the cytoplasm. Long-Chain-Fatty-Acid Coenzyme A Ligase, encoded by Acsbg1.
- Nonadecanoic Acid + Adenosine Triphosphate + Coenzyme A + 14.3669 prot_D3Z4I4 → Nonadecanoyl Coenzyme A + Adenosine Monophosphate + Diphosphate in the cytoplasm. Long-Chain-Fatty-Acid Coenzyme A Ligase, encoded by Acsl3.
- Nonadecanoic Acid + Adenosine Triphosphate + Coenzyme A + 11.751 prot_Q2XU92 → Nonadecanoyl Coenzyme A + Adenosine Monophosphate + Diphosphate in the cytoplasm. Long-Chain-Fatty-Acid Coenzyme A Ligase, encoded by Acsbg2.
- Nonadecanoic Acid + Adenosine Triphosphate + Coenzyme A + 5.5421 prot_O35488 → Nonadecanoyl Coenzyme A + Adenosine Monophosphate + Diphosphate in the cytoplasm. Long-Chain-Fatty-Acid Coenzyme A Ligase, encoded by Slc27a2.
- Nonadecanoic Acid + Adenosine Triphosphate + Coenzyme A + 0.00151309 prot_A0A1B0GRS8 → Nonadecanoyl Coenzyme A + Adenosine Monophosphate + Diphosphate in the cytoplasm. Long-Chain-Fatty-Acid Coenzyme A Ligase, encoded by Acsl1.
- Nonadecanoic Acid + Adenosine Triphosphate + Coenzyme A + 9.34967 prot_B1ARG5 → Nonadecanoyl Coenzyme A + Adenosine Monophosphate + Diphosphate in the cytoplasm. Long-Chain-Fatty-Acid Coenzyme A Ligase, encoded by Acsl6.
- Nonadecanoic Acid + Adenosine Triphosphate + Coenzyme A + 2457.99 prot_A0A286YCF3 → Nonadecanoyl Coenzyme A + Adenosine Monophosphate + Diphosphate in the cytoplasm. Long-Chain-Fatty-Acid Coenzyme A Ligase, encoded by Acsl5.
- 13Z-Eicosenoic Acid + Adenosine Triphosphate + Coenzyme A + 1.50764 prot_Q9QUJ7 → 13Z-Eicosenoyl Coenzyme A + Adenosine Monophosphate + Diphosphate in the cytoplasm. Long-Chain-Fatty-Acid Coenzyme A Ligase, encoded by Acsl4.
- 13Z-Eicosenoic Acid + Adenosine Triphosphate + Coenzyme A + 386.645 prot_D3YZ56 → 13Z-Eicosenoyl Coenzyme A + Adenosine Monophosphate + Diphosphate in the cytoplasm. Long-Chain-Fatty-Acid Coenzyme A Ligase, encoded by Acsbg1.
- 13Z-Eicosenoic Acid + Adenosine Triphosphate + Coenzyme A + 14.3669 prot_D3Z4I4 → 13Z-Eicosenoyl Coenzyme A + Adenosine Monophosphate + Diphosphate in the cytoplasm. Long-Chain-Fatty-Acid Coenzyme A Ligase, encoded by Acsl3.
- 13Z-Eicosenoic Acid + Adenosine Triphosphate + Coenzyme A + 9.02083 prot_Q2XU92 → 13Z-Eicosenoyl Coenzyme A + Adenosine Monophosphate + Diphosphate in the cytoplasm. Long-Chain-Fatty-Acid Coenzyme A Ligase, encoded by Acsbg2.
- 13Z-Eicosenoic Acid + Adenosine Triphosphate + Coenzyme A + 5.5421 prot_O35488 → 13Z-Eicosenoyl Coenzyme A + Adenosine Monophosphate + Diphosphate in the cytoplasm. Long-Chain-Fatty-Acid Coenzyme A Ligase, encoded by Slc27a2.
- 13Z-Eicosenoic Acid + Adenosine Triphosphate + Coenzyme A + 0.00151309 prot_A0A1B0GRS8 → 13Z-Eicosenoyl Coenzyme A + Adenosine Monophosphate + Diphosphate in the cytoplasm. Long-Chain-Fatty-Acid Coenzyme A Ligase, encoded by Acsl1.
- 13Z-Eicosenoic Acid + Adenosine Triphosphate + Coenzyme A + 9.34967 prot_B1ARG5 → 13Z-Eicosenoyl Coenzyme A + Adenosine Monophosphate + Diphosphate in the cytoplasm. Long-Chain-Fatty-Acid Coenzyme A Ligase, encoded by Acsl6.
- 13Z-Eicosenoic Acid + Adenosine Triphosphate + Coenzyme A + 2457.99 prot_A0A286YCF3 → 13Z-Eicosenoyl Coenzyme A + Adenosine Monophosphate + Diphosphate in the cytoplasm. Long-Chain-Fatty-Acid Coenzyme A Ligase, encoded by Acsl5.
- 9Z-Eicosenoic Acid + Adenosine Triphosphate + Coenzyme A + 1.50764 prot_Q9QUJ7 → 9Z-Eicosenoyl Coenzyme A + Adenosine Monophosphate + Diphosphate in the cytoplasm. Long-Chain-Fatty-Acid Coenzyme A Ligase, encoded by Acsl4.
- 9Z-Eicosenoic Acid + Adenosine Triphosphate + Coenzyme A + 386.645 prot_D3YZ56 → 9Z-Eicosenoyl Coenzyme A + Adenosine Monophosphate + Diphosphate in the cytoplasm. Long-Chain-Fatty-Acid Coenzyme A Ligase, encoded by Acsbg1.
- 9Z-Eicosenoic Acid + Adenosine Triphosphate + Coenzyme A + 14.3669 prot_D3Z4I4 → 9Z-Eicosenoyl Coenzyme A + Adenosine Monophosphate + Diphosphate in the cytoplasm. Long-Chain-Fatty-Acid Coenzyme A Ligase, encoded by Acsl3.
- 9Z-Eicosenoic Acid + Adenosine Triphosphate + Coenzyme A + 9.02083 prot_Q2XU92 → 9Z-Eicosenoyl Coenzyme A + Adenosine Monophosphate + Diphosphate in the cytoplasm. Long-Chain-Fatty-Acid Coenzyme A Ligase, encoded by Acsbg2.
- 9Z-Eicosenoic Acid + Adenosine Triphosphate + Coenzyme A + 5.5421 prot_O35488 → 9Z-Eicosenoyl Coenzyme A + Adenosine Monophosphate + Diphosphate in the cytoplasm. Long-Chain-Fatty-Acid Coenzyme A Ligase, encoded by Slc27a2.
- 9Z-Eicosenoic Acid + Adenosine Triphosphate + Coenzyme A + 0.00151309 prot_A0A1B0GRS8 → 9Z-Eicosenoyl Coenzyme A + Adenosine Monophosphate + Diphosphate in the cytoplasm. Long-Chain-Fatty-Acid Coenzyme A Ligase, encoded by Acsl1.
- 9Z-Eicosenoic Acid + Adenosine Triphosphate + Coenzyme A + 9.34967 prot_B1ARG5 → 9Z-Eicosenoyl Coenzyme A + Adenosine Monophosphate + Diphosphate in the cytoplasm. Long-Chain-Fatty-Acid Coenzyme A Ligase, encoded by Acsl6.
- 9Z-Eicosenoic Acid + Adenosine Triphosphate + Coenzyme A + 2457.99 prot_A0A286YCF3 → 9Z-Eicosenoyl Coenzyme A + Adenosine Monophosphate + Diphosphate in the cytoplasm. Long-Chain-Fatty-Acid Coenzyme A Ligase, encoded by Acsl5.
- 8Z,11Z-Eicosadienoic Acid + Adenosine Triphosphate + Coenzyme A + 1.50764 prot_Q9QUJ7 → 8Z,11Z-Eicosadienoyl Coenzyme A + Adenosine Monophosphate + Diphosphate in the cytoplasm. Long-Chain-Fatty-Acid Coenzyme A Ligase, encoded by Acsl4.
- 8Z,11Z-Eicosadienoic Acid + Adenosine Triphosphate + Coenzyme A + 386.645 prot_D3YZ56 → 8Z,11Z-Eicosadienoyl Coenzyme A + Adenosine Monophosphate + Diphosphate in the cytoplasm. Long-Chain-Fatty-Acid Coenzyme A Ligase, encoded by Acsbg1.
- 8Z,11Z-Eicosadienoic Acid + Adenosine Triphosphate + Coenzyme A + 8.35428 prot_D3Z4I4 → 8Z,11Z-Eicosadienoyl Coenzyme A + Adenosine Monophosphate + Diphosphate in the cytoplasm. Long-Chain-Fatty-Acid Coenzyme A Ligase, encoded by Acsl3.
- 8Z,11Z-Eicosadienoic Acid + Adenosine Triphosphate + Coenzyme A + 12.6527 prot_Q2XU92 → 8Z,11Z-Eicosadienoyl Coenzyme A + Adenosine Monophosphate + Diphosphate in the cytoplasm. Long-Chain-Fatty-Acid Coenzyme A Ligase, encoded by Acsbg2.
- 8Z,11Z-Eicosadienoic Acid + Adenosine Triphosphate + Coenzyme A + 4.91815 prot_O35488 → 8Z,11Z-Eicosadienoyl Coenzyme A + Adenosine Monophosphate + Diphosphate in the cytoplasm. Long-Chain-Fatty-Acid Coenzyme A Ligase, encoded by Slc27a2.
- 8Z,11Z-Eicosadienoic Acid + Adenosine Triphosphate + Coenzyme A + 0.00151309 prot_A0A1B0GRS8 → 8Z,11Z-Eicosadienoyl Coenzyme A + Adenosine Monophosphate + Diphosphate in the cytoplasm. Long-Chain-Fatty-Acid Coenzyme A Ligase, encoded by Acsl1.
- 8Z,11Z-Eicosadienoic Acid + Adenosine Triphosphate + Coenzyme A + 7.79673 prot_B1ARG5 → 8Z,11Z-Eicosadienoyl Coenzyme A + Adenosine Monophosphate + Diphosphate in the cytoplasm. Long-Chain-Fatty-Acid Coenzyme A Ligase, encoded by Acsl6.
- 8Z,11Z-Eicosadienoic Acid + Adenosine Triphosphate + Coenzyme A + 2457.99 prot_A0A286YCF3 → 8Z,11Z-Eicosadienoyl Coenzyme A + Adenosine Monophosphate + Diphosphate in the cytoplasm. Long-Chain-Fatty-Acid Coenzyme A Ligase, encoded by Acsl5.
- 5Z,8Z,11Z-Eicosatrienoic Acid + Adenosine Triphosphate + Coenzyme A + 1.50764 prot_Q9QUJ7 → 5Z,8Z,11Z-Eicosatrienoyl Coenzyme A + Adenosine Monophosphate + Proton + Diphosphate in the cytoplasm. Long-Chain-Fatty-Acid Coenzyme A Ligase, encoded by Acsl4.
- 5Z,8Z,11Z-Eicosatrienoic Acid + Adenosine Triphosphate + Coenzyme A + 275.419 prot_D3YZ56 → 5Z,8Z,11Z-Eicosatrienoyl Coenzyme A + Adenosine Monophosphate + Proton + Diphosphate in the cytoplasm. Long-Chain-Fatty-Acid Coenzyme A Ligase, encoded by Acsbg1.
- 5Z,8Z,11Z-Eicosatrienoic Acid + Adenosine Triphosphate + Coenzyme A + 4.01041 prot_D3Z4I4 → 5Z,8Z,11Z-Eicosatrienoyl Coenzyme A + Adenosine Monophosphate + Proton + Diphosphate in the cytoplasm. Long-Chain-Fatty-Acid Coenzyme A Ligase, encoded by Acsl3.
- 5Z,8Z,11Z-Eicosatrienoic Acid + Adenosine Triphosphate + Coenzyme A + 9.66759 prot_Q2XU92 → 5Z,8Z,11Z-Eicosatrienoyl Coenzyme A + Adenosine Monophosphate + Proton + Diphosphate in the cytoplasm. Long-Chain-Fatty-Acid Coenzyme A Ligase, encoded by Acsbg2.
- 5Z,8Z,11Z-Eicosatrienoic Acid + Adenosine Triphosphate + Coenzyme A + 3.8663 prot_O35488 → 5Z,8Z,11Z-Eicosatrienoyl Coenzyme A + Adenosine Monophosphate + Proton + Diphosphate in the cytoplasm. Long-Chain-Fatty-Acid Coenzyme A Ligase, encoded by Slc27a2.
- 5Z,8Z,11Z-Eicosatrienoic Acid + Adenosine Triphosphate + Coenzyme A + 0.00151309 prot_A0A1B0GRS8 → 5Z,8Z,11Z-Eicosatrienoyl Coenzyme A + Adenosine Monophosphate + Proton + Diphosphate in the cytoplasm. Long-Chain-Fatty-Acid Coenzyme A Ligase, encoded by Acsl1.
- 5Z,8Z,11Z-Eicosatrienoic Acid + Adenosine Triphosphate + Coenzyme A + 2.15017 prot_B1ARG5 → 5Z,8Z,11Z-Eicosatrienoyl Coenzyme A + Adenosine Monophosphate + Proton + Diphosphate in the cytoplasm. Long-Chain-Fatty-Acid Coenzyme A Ligase, encoded by Acsl6.
- 5Z,8Z,11Z-Eicosatrienoic Acid + Adenosine Triphosphate + Coenzyme A + 2184.88 prot_A0A286YCF3 → 5Z,8Z,11Z-Eicosatrienoyl Coenzyme A + Adenosine Monophosphate + Proton + Diphosphate in the cytoplasm. Long-Chain-Fatty-Acid Coenzyme A Ligase, encoded by Acsl5.
- Heneicosanoic Acid + Adenosine Triphosphate + Coenzyme A + 1.50764 prot_Q9QUJ7 → Heneicosanoyl Coenzyme A + Adenosine Monophosphate + Diphosphate in the cytoplasm. Long-Chain-Fatty-Acid Coenzyme A Ligase, encoded by Acsl4.
- Heneicosanoic Acid + Adenosine Triphosphate + Coenzyme A + 386.645 prot_D3YZ56 → Heneicosanoyl Coenzyme A + Adenosine Monophosphate + Diphosphate in the cytoplasm. Long-Chain-Fatty-Acid Coenzyme A Ligase, encoded by Acsbg1.
- Heneicosanoic Acid + Adenosine Triphosphate + Coenzyme A + 14.3669 prot_D3Z4I4 → Heneicosanoyl Coenzyme A + Adenosine Monophosphate + Diphosphate in the cytoplasm. Long-Chain-Fatty-Acid Coenzyme A Ligase, encoded by Acsl3.
- Heneicosanoic Acid + Adenosine Triphosphate + Coenzyme A + 11.4012 prot_Q2XU92 → Heneicosanoyl Coenzyme A + Adenosine Monophosphate + Diphosphate in the cytoplasm. Long-Chain-Fatty-Acid Coenzyme A Ligase, encoded by Acsbg2.
- Heneicosanoic Acid + Adenosine Triphosphate + Coenzyme A + 5.5421 prot_O35488 → Heneicosanoyl Coenzyme A + Adenosine Monophosphate + Diphosphate in the cytoplasm. Long-Chain-Fatty-Acid Coenzyme A Ligase, encoded by Slc27a2.
- Heneicosanoic Acid + Adenosine Triphosphate + Coenzyme A + 0.00151309 prot_A0A1B0GRS8 → Heneicosanoyl Coenzyme A + Adenosine Monophosphate + Diphosphate in the cytoplasm. Long-Chain-Fatty-Acid Coenzyme A Ligase, encoded by Acsl1.
- Heneicosanoic Acid + Adenosine Triphosphate + Coenzyme A + 9.34967 prot_B1ARG5 → Heneicosanoyl Coenzyme A + Adenosine Monophosphate + Diphosphate in the cytoplasm. Long-Chain-Fatty-Acid Coenzyme A Ligase, encoded by Acsl6.
- Heneicosanoic Acid + Adenosine Triphosphate + Coenzyme A + 2457.99 prot_A0A286YCF3 → Heneicosanoyl Coenzyme A + Adenosine Monophosphate + Diphosphate in the cytoplasm. Long-Chain-Fatty-Acid Coenzyme A Ligase, encoded by Acsl5.
- 11Z-Docosenoic Acid + Adenosine Triphosphate + Coenzyme A + 1.50764 prot_Q9QUJ7 → 11Z-Docosenoyl Coenzyme A + Adenosine Monophosphate + Diphosphate in the cytoplasm. Long-Chain-Fatty-Acid Coenzyme A Ligase, encoded by Acsl4.
- 11Z-Docosenoic Acid + Adenosine Triphosphate + Coenzyme A + 386.645 prot_D3YZ56 → 11Z-Docosenoyl Coenzyme A + Adenosine Monophosphate + Diphosphate in the cytoplasm. Long-Chain-Fatty-Acid Coenzyme A Ligase, encoded by Acsbg1.
- 11Z-Docosenoic Acid + Adenosine Triphosphate + Coenzyme A + 14.3669 prot_D3Z4I4 → 11Z-Docosenoyl Coenzyme A + Adenosine Monophosphate + Diphosphate in the cytoplasm. Long-Chain-Fatty-Acid Coenzyme A Ligase, encoded by Acsl3.
- 11Z-Docosenoic Acid + Adenosine Triphosphate + Coenzyme A + 9.04216 prot_Q2XU92 → 11Z-Docosenoyl Coenzyme A + Adenosine Monophosphate + Diphosphate in the cytoplasm. Long-Chain-Fatty-Acid Coenzyme A Ligase, encoded by Acsbg2.
- 11Z-Docosenoic Acid + Adenosine Triphosphate + Coenzyme A + 5.5421 prot_O35488 → 11Z-Docosenoyl Coenzyme A + Adenosine Monophosphate + Diphosphate in the cytoplasm. Long-Chain-Fatty-Acid Coenzyme A Ligase, encoded by Slc27a2.
- 11Z-Docosenoic Acid + Adenosine Triphosphate + Coenzyme A + 0.00151309 prot_A0A1B0GRS8 → 11Z-Docosenoyl Coenzyme A + Adenosine Monophosphate + Diphosphate in the cytoplasm. Long-Chain-Fatty-Acid Coenzyme A Ligase, encoded by Acsl1.
- 11Z-Docosenoic Acid + Adenosine Triphosphate + Coenzyme A + 9.34967 prot_B1ARG5 → 11Z-Docosenoyl Coenzyme A + Adenosine Monophosphate + Diphosphate in the cytoplasm. Long-Chain-Fatty-Acid Coenzyme A Ligase, encoded by Acsl6.
- 11Z-Docosenoic Acid + Adenosine Triphosphate + Coenzyme A + 2457.99 prot_A0A286YCF3 → 11Z-Docosenoyl Coenzyme A + Adenosine Monophosphate + Diphosphate in the cytoplasm. Long-Chain-Fatty-Acid Coenzyme A Ligase, encoded by Acsl5.
- Tricosanoic Acid + Adenosine Triphosphate + Coenzyme A + 1.50764 prot_Q9QUJ7 → Tricosanoyl Coenzyme A + Adenosine Monophosphate + Diphosphate in the cytoplasm. Long-Chain-Fatty-Acid Coenzyme A Ligase, encoded by Acsl4.
- Tricosanoic Acid + Adenosine Triphosphate + Coenzyme A + 386.645 prot_D3YZ56 → Tricosanoyl Coenzyme A + Adenosine Monophosphate + Diphosphate in the cytoplasm. Long-Chain-Fatty-Acid Coenzyme A Ligase, encoded by Acsbg1.
- Tricosanoic Acid + Adenosine Triphosphate + Coenzyme A + 14.3669 prot_D3Z4I4 → Tricosanoyl Coenzyme A + Adenosine Monophosphate + Diphosphate in the cytoplasm. Long-Chain-Fatty-Acid Coenzyme A Ligase, encoded by Acsl3.
- Tricosanoic Acid + Adenosine Triphosphate + Coenzyme A + 11.1175 prot_Q2XU92 → Tricosanoyl Coenzyme A + Adenosine Monophosphate + Diphosphate in the cytoplasm. Long-Chain-Fatty-Acid Coenzyme A Ligase, encoded by Acsbg2.
- Tricosanoic Acid + Adenosine Triphosphate + Coenzyme A + 5.5421 prot_O35488 → Tricosanoyl Coenzyme A + Adenosine Monophosphate + Diphosphate in the cytoplasm. Long-Chain-Fatty-Acid Coenzyme A Ligase, encoded by Slc27a2.
- Tricosanoic Acid + Adenosine Triphosphate + Coenzyme A + 0.00151309 prot_A0A1B0GRS8 → Tricosanoyl Coenzyme A + Adenosine Monophosphate + Diphosphate in the cytoplasm. Long-Chain-Fatty-Acid Coenzyme A Ligase, encoded by Acsl1.
- Tricosanoic Acid + Adenosine Triphosphate + Coenzyme A + 9.34967 prot_B1ARG5 → Tricosanoyl Coenzyme A + Adenosine Monophosphate + Diphosphate in the cytoplasm. Long-Chain-Fatty-Acid Coenzyme A Ligase, encoded by Acsl6.
- Tricosanoic Acid + Adenosine Triphosphate + Coenzyme A + 2457.99 prot_A0A286YCF3 → Tricosanoyl Coenzyme A + Adenosine Monophosphate + Diphosphate in the cytoplasm. Long-Chain-Fatty-Acid Coenzyme A Ligase, encoded by Acsl5.
- 17Z-Hexacosenoic Acid + Adenosine Triphosphate + Coenzyme A + 1.50764 prot_Q9QUJ7 → 17Z-Hexacosenoyl Coenzyme A + Adenosine Monophosphate + Diphosphate in the cytoplasm. Long-Chain-Fatty-Acid Coenzyme A Ligase, encoded by Acsl4.
- 17Z-Hexacosenoic Acid + Adenosine Triphosphate + Coenzyme A + 386.645 prot_D3YZ56 → 17Z-Hexacosenoyl Coenzyme A + Adenosine Monophosphate + Diphosphate in the cytoplasm. Long-Chain-Fatty-Acid Coenzyme A Ligase, encoded by Acsbg1.
- 17Z-Hexacosenoic Acid + Adenosine Triphosphate + Coenzyme A + 14.3669 prot_D3Z4I4 → 17Z-Hexacosenoyl Coenzyme A + Adenosine Monophosphate + Diphosphate in the cytoplasm. Long-Chain-Fatty-Acid Coenzyme A Ligase, encoded by Acsl3.
- 17Z-Hexacosenoic Acid + Adenosine Triphosphate + Coenzyme A + 9.07476 prot_Q2XU92 → 17Z-Hexacosenoyl Coenzyme A + Adenosine Monophosphate + Diphosphate in the cytoplasm. Long-Chain-Fatty-Acid Coenzyme A Ligase, encoded by Acsbg2.
- 17Z-Hexacosenoic Acid + Adenosine Triphosphate + Coenzyme A + 5.5421 prot_O35488 → 17Z-Hexacosenoyl Coenzyme A + Adenosine Monophosphate + Diphosphate in the cytoplasm. Long-Chain-Fatty-Acid Coenzyme A Ligase, encoded by Slc27a2.
- 17Z-Hexacosenoic Acid + Adenosine Triphosphate + Coenzyme A + 0.00151309 prot_A0A1B0GRS8 → 17Z-Hexacosenoyl Coenzyme A + Adenosine Monophosphate + Diphosphate in the cytoplasm. Long-Chain-Fatty-Acid Coenzyme A Ligase, encoded by Acsl1.
- 17Z-Hexacosenoic Acid + Adenosine Triphosphate + Coenzyme A + 9.34967 prot_B1ARG5 → 17Z-Hexacosenoyl Coenzyme A + Adenosine Monophosphate + Diphosphate in the cytoplasm. Long-Chain-Fatty-Acid Coenzyme A Ligase, encoded by Acsl6.
- 17Z-Hexacosenoic Acid + Adenosine Triphosphate + Coenzyme A + 2457.99 prot_A0A286YCF3 → 17Z-Hexacosenoyl Coenzyme A + Adenosine Monophosphate + Diphosphate in the cytoplasm. Long-Chain-Fatty-Acid Coenzyme A Ligase, encoded by Acsl5.
- 11Z,14Z,17Z-Eicosatrienoic Acid + Adenosine Triphosphate + Coenzyme A + 1.50764 prot_Q9QUJ7 → 11Z,14Z,17Z-Eicosatrienoyl Coenzyme A + Adenosine Monophosphate + Diphosphate in the cytoplasm. Long-Chain-Fatty-Acid Coenzyme A Ligase, encoded by Acsl4.
- 11Z,14Z,17Z-Eicosatrienoyl Coenzyme A + Proton + Malonyl Coenzyme A + 0.533462 prot_D3Z136 → 3-Oxo-Docosa-13,16,19-All-Cis-Trienoyl Coenzyme A + Carbon Dioxide + Coenzyme A in the cytoplasm. Very-Long-Chain 3-Oxoacyl Coenzyme A Synthase, encoded by Elovl5.
- 3-Oxo-Docosa-13,16,19-All-Cis-Trienoyl Coenzyme A + Proton + Nicotinamide Adenine Dinucleotide Phosphate - Reduced + 0.767342 prot_O70503 → 3(S)-Hydroxy-Docosa-13,16,19-All-Cis-Trienoyl Coenzyme A + Nicotinamide Adenine Dinucleotide Phosphate in the cytoplasm. Very-Long-Chain 3-Oxoacyl Coenzyme A Reductase, encoded by Hsd17b12.
- 3(S)-Hydroxy-Docosa-13,16,19-All-Cis-Trienoyl Coenzyme A + 1.27456e-05 prot_Q8K2C9 → Trans,Cis,Cis,Cis-2,13,16,19-Docosatetraenoyl Coenzyme A + Water in the cytoplasm. Very-Long-Chain (3R)-3-Hydroxyacyl Coenzyme A Dehydratase, encoded by Hacd3.
- Trans,Cis,Cis,Cis-2,13,16,19-Docosatetraenoyl Coenzyme A + Proton + Nicotinamide Adenine Dinucleotide Phosphate - Reduced + 196.451 prot_Q14C44 → 13Z,16Z,19Z-Docosatrienoyl Coenzyme A + Nicotinamide Adenine Dinucleotide Phosphate in the cytoplasm. Very-Long-Chain Enoyl Coenzyme A Reductase, encoded by Tecr.
- Trans,Cis,Cis,Cis-2,13,16,19-Docosatetraenoyl Coenzyme A + Proton + Nicotinamide Adenine Dinucleotide Phosphate - Reduced + 17.0749 prot_F6V7S2 → 13Z,16Z,19Z-Docosatrienoyl Coenzyme A + Nicotinamide Adenine Dinucleotide Phosphate in the cytoplasm. Very-Long-Chain Enoyl Coenzyme A Reductase, encoded by Tecrl.
- 3(S)-Hydroxy-Docosa-13,16,19-All-Cis-Trienoyl Coenzyme A + 3.35934e-06 prot_Q9CQJ1 → Trans,Cis,Cis,Cis-2,13,16,19-Docosatetraenoyl Coenzyme A + Water in the cytoplasm. Very-Long-Chain (3R)-3-Hydroxyacyl Coenzyme A Dehydratase, encoded by Higd2a.
- 3(S)-Hydroxy-Docosa-13,16,19-All-Cis-Trienoyl Coenzyme A + 5.52187e-06 prot_A2AQ81 → Trans,Cis,Cis,Cis-2,13,16,19-Docosatetraenoyl Coenzyme A + Water in the cytoplasm. Very-Long-Chain (3R)-3-Hydroxyacyl Coenzyme A Dehydratase, encoded by Hacd1.
- 3(S)-Hydroxy-Docosa-13,16,19-All-Cis-Trienoyl Coenzyme A + 8.04817e-06 prot_A2AKM2 → Trans,Cis,Cis,Cis-2,13,16,19-Docosatetraenoyl Coenzyme A + Water in the cytoplasm. Very-Long-Chain (3R)-3-Hydroxyacyl Coenzyme A Dehydratase, encoded by Hacd4.
- 3(S)-Hydroxy-Docosa-13,16,19-All-Cis-Trienoyl Coenzyme A + 8.39303e-06 prot_Q9D3B1 → Trans,Cis,Cis,Cis-2,13,16,19-Docosatetraenoyl Coenzyme A + Water in the cytoplasm. Very-Long-Chain (3R)-3-Hydroxyacyl Coenzyme A Dehydratase, encoded by Hacd2.
- 11Z,14Z,17Z-Eicosatrienoyl Coenzyme A + Proton + Malonyl Coenzyme A + 0.330225 prot_Q4V9V3 → 3-Oxo-Docosa-13,16,19-All-Cis-Trienoyl Coenzyme A + Carbon Dioxide + Coenzyme A in the cytoplasm. Very-Long-Chain 3-Oxoacyl Coenzyme A Synthase, encoded by Elovl1.
- 11Z,14Z,17Z-Eicosatrienoyl Coenzyme A + Proton + Malonyl Coenzyme A + 5.88914 prot_V9GXI2 → 3-Oxo-Docosa-13,16,19-All-Cis-Trienoyl Coenzyme A + Carbon Dioxide + Coenzyme A in the cytoplasm. Very-Long-Chain 3-Oxoacyl Coenzyme A Synthase, encoded by Elovl4.
- 11Z,14Z,17Z-Eicosatrienoyl Coenzyme A + Proton + Malonyl Coenzyme A + 1.28388 prot_A0A498WFQ4 → 3-Oxo-Docosa-13,16,19-All-Cis-Trienoyl Coenzyme A + Carbon Dioxide + Coenzyme A in the cytoplasm. Very-Long-Chain 3-Oxoacyl Coenzyme A Synthase, encoded by Elovl3.
- 11Z,14Z,17Z-Eicosatrienoyl Coenzyme A + Proton + Malonyl Coenzyme A + 49.8912 prot_Q9D2Y9 → 3-Oxo-Docosa-13,16,19-All-Cis-Trienoyl Coenzyme A + Carbon Dioxide + Coenzyme A in the cytoplasm. Very-Long-Chain 3-Oxoacyl Coenzyme A Synthase, encoded by Elovl7.
- 11Z,14Z,17Z-Eicosatrienoyl Coenzyme A + Proton + Malonyl Coenzyme A + 126.465 prot_A0A0G2JGX5 → 3-Oxo-Docosa-13,16,19-All-Cis-Trienoyl Coenzyme A + Carbon Dioxide + Coenzyme A in the cytoplasm. Very-Long-Chain 3-Oxoacyl Coenzyme A Synthase, encoded by Elovl6.
- 11Z,14Z,17Z-Eicosatrienoyl Coenzyme A + Proton + Malonyl Coenzyme A + 1.59537 prot_A0A0R4J1P7 → 3-Oxo-Docosa-13,16,19-All-Cis-Trienoyl Coenzyme A + Carbon Dioxide + Coenzyme A in the cytoplasm. Very-Long-Chain 3-Oxoacyl Coenzyme A Synthase, encoded by Elovl2.
- 11Z,14Z,17Z-Eicosatrienoic Acid + Adenosine Triphosphate + Coenzyme A + 386.645 prot_D3YZ56 → 11Z,14Z,17Z-Eicosatrienoyl Coenzyme A + Adenosine Monophosphate + Diphosphate in the cytoplasm. Long-Chain-Fatty-Acid Coenzyme A Ligase, encoded by Acsbg1.
- 11Z,14Z,17Z-Eicosatrienoic Acid + Adenosine Triphosphate + Coenzyme A + 5.75223 prot_D3Z4I4 → 11Z,14Z,17Z-Eicosatrienoyl Coenzyme A + Adenosine Monophosphate + Diphosphate in the cytoplasm. Long-Chain-Fatty-Acid Coenzyme A Ligase, encoded by Acsl3.
- 11Z,14Z,17Z-Eicosatrienoic Acid + Adenosine Triphosphate + Coenzyme A + 11.5556 prot_Q2XU92 → 11Z,14Z,17Z-Eicosatrienoyl Coenzyme A + Adenosine Monophosphate + Diphosphate in the cytoplasm. Long-Chain-Fatty-Acid Coenzyme A Ligase, encoded by Acsbg2.
- 11Z,14Z,17Z-Eicosatrienoic Acid + Adenosine Triphosphate + Coenzyme A + 4.78545 prot_O35488 → 11Z,14Z,17Z-Eicosatrienoyl Coenzyme A + Adenosine Monophosphate + Diphosphate in the cytoplasm. Long-Chain-Fatty-Acid Coenzyme A Ligase, encoded by Slc27a2.
- 11Z,14Z,17Z-Eicosatrienoic Acid + Adenosine Triphosphate + Coenzyme A + 0.00151309 prot_A0A1B0GRS8 → 11Z,14Z,17Z-Eicosatrienoyl Coenzyme A + Adenosine Monophosphate + Diphosphate in the cytoplasm. Long-Chain-Fatty-Acid Coenzyme A Ligase, encoded by Acsl1.
- 11Z,14Z,17Z-Eicosatrienoic Acid + Adenosine Triphosphate + Coenzyme A + 2.75668 prot_B1ARG5 → 11Z,14Z,17Z-Eicosatrienoyl Coenzyme A + Adenosine Monophosphate + Diphosphate in the cytoplasm. Long-Chain-Fatty-Acid Coenzyme A Ligase, encoded by Acsl6.
- 11Z,14Z,17Z-Eicosatrienoic Acid + Adenosine Triphosphate + Coenzyme A + 2457.99 prot_A0A286YCF3 → 11Z,14Z,17Z-Eicosatrienoyl Coenzyme A + Adenosine Monophosphate + Diphosphate in the cytoplasm. Long-Chain-Fatty-Acid Coenzyme A Ligase, encoded by Acsl5.
- 13Z,16Z,19Z-Docosatrienoic Acid + Adenosine Triphosphate + Coenzyme A + 1.50764 prot_Q9QUJ7 → 13Z,16Z,19Z-Docosatrienoyl Coenzyme A + Adenosine Monophosphate + Diphosphate in the cytoplasm. Long-Chain-Fatty-Acid Coenzyme A Ligase, encoded by Acsl4.
- 13Z,16Z,19Z-Docosatrienoic Acid + Adenosine Triphosphate + Coenzyme A + 386.645 prot_D3YZ56 → 13Z,16Z,19Z-Docosatrienoyl Coenzyme A + Adenosine Monophosphate + Diphosphate in the cytoplasm. Long-Chain-Fatty-Acid Coenzyme A Ligase, encoded by Acsbg1.
- 13Z,16Z,19Z-Docosatrienoic Acid + Adenosine Triphosphate + Coenzyme A + 6.40534 prot_D3Z4I4 → 13Z,16Z,19Z-Docosatrienoyl Coenzyme A + Adenosine Monophosphate + Diphosphate in the cytoplasm. Long-Chain-Fatty-Acid Coenzyme A Ligase, encoded by Acsl3.
- 13Z,16Z,19Z-Docosatrienoic Acid + Adenosine Triphosphate + Coenzyme A + 12.4603 prot_Q2XU92 → 13Z,16Z,19Z-Docosatrienoyl Coenzyme A + Adenosine Monophosphate + Diphosphate in the cytoplasm. Long-Chain-Fatty-Acid Coenzyme A Ligase, encoded by Acsbg2.
- 13Z,16Z,19Z-Docosatrienoic Acid + Adenosine Triphosphate + Coenzyme A + 4.92112 prot_O35488 → 13Z,16Z,19Z-Docosatrienoyl Coenzyme A + Adenosine Monophosphate + Diphosphate in the cytoplasm. Long-Chain-Fatty-Acid Coenzyme A Ligase, encoded by Slc27a2.
- 13Z,16Z,19Z-Docosatrienoic Acid + Adenosine Triphosphate + Coenzyme A + 0.00151309 prot_A0A1B0GRS8 → 13Z,16Z,19Z-Docosatrienoyl Coenzyme A + Adenosine Monophosphate + Diphosphate in the cytoplasm. Long-Chain-Fatty-Acid Coenzyme A Ligase, encoded by Acsl1.
- 13Z,16Z,19Z-Docosatrienoic Acid + Adenosine Triphosphate + Coenzyme A + 3.70824 prot_B1ARG5 → 13Z,16Z,19Z-Docosatrienoyl Coenzyme A + Adenosine Monophosphate + Diphosphate in the cytoplasm. Long-Chain-Fatty-Acid Coenzyme A Ligase, encoded by Acsl6.
- 13Z,16Z,19Z-Docosatrienoic Acid + Adenosine Triphosphate + Coenzyme A + 2457.99 prot_A0A286YCF3 → 13Z,16Z,19Z-Docosatrienoyl Coenzyme A + Adenosine Monophosphate + Diphosphate in the cytoplasm. Long-Chain-Fatty-Acid Coenzyme A Ligase, encoded by Acsl5.
- 10Z,13Z,16Z,19Z-Docosatetraenoic Acid + Adenosine Triphosphate + Coenzyme A + 1.50764 prot_Q9QUJ7 → 10Z,13Z,16Z,19Z-Docosatetraenoyl Coenzyme A + Adenosine Monophosphate + Diphosphate in the cytoplasm. Long-Chain-Fatty-Acid Coenzyme A Ligase, encoded by Acsl4.
- 10Z,13Z,16Z,19Z-Docosatetraenoic Acid + Adenosine Triphosphate + Coenzyme A + 143.611 prot_D3YZ56 → 10Z,13Z,16Z,19Z-Docosatetraenoyl Coenzyme A + Adenosine Monophosphate + Diphosphate in the cytoplasm. Long-Chain-Fatty-Acid Coenzyme A Ligase, encoded by Acsbg1.
- 10Z,13Z,16Z,19Z-Docosatetraenoic Acid + Adenosine Triphosphate + Coenzyme A + 3.63427 prot_D3Z4I4 → 10Z,13Z,16Z,19Z-Docosatetraenoyl Coenzyme A + Adenosine Monophosphate + Diphosphate in the cytoplasm. Long-Chain-Fatty-Acid Coenzyme A Ligase, encoded by Acsl3.
- 10Z,13Z,16Z,19Z-Docosatetraenoic Acid + Adenosine Triphosphate + Coenzyme A + 9.22809 prot_Q2XU92 → 10Z,13Z,16Z,19Z-Docosatetraenoyl Coenzyme A + Adenosine Monophosphate + Diphosphate in the cytoplasm. Long-Chain-Fatty-Acid Coenzyme A Ligase, encoded by Acsbg2.
- 10Z,13Z,16Z,19Z-Docosatetraenoic Acid + Adenosine Triphosphate + Coenzyme A + 3.15831 prot_O35488 → 10Z,13Z,16Z,19Z-Docosatetraenoyl Coenzyme A + Adenosine Monophosphate + Diphosphate in the cytoplasm. Long-Chain-Fatty-Acid Coenzyme A Ligase, encoded by Slc27a2.
- 10Z,13Z,16Z,19Z-Docosatetraenoic Acid + Adenosine Triphosphate + Coenzyme A + 0.00151309 prot_A0A1B0GRS8 → 10Z,13Z,16Z,19Z-Docosatetraenoyl Coenzyme A + Adenosine Monophosphate + Diphosphate in the cytoplasm. Long-Chain-Fatty-Acid Coenzyme A Ligase, encoded by Acsl1.
- 10Z,13Z,16Z,19Z-Docosatetraenoic Acid + Adenosine Triphosphate + Coenzyme A + 2.03162 prot_B1ARG5 → 10Z,13Z,16Z,19Z-Docosatetraenoyl Coenzyme A + Adenosine Monophosphate + Diphosphate in the cytoplasm. Long-Chain-Fatty-Acid Coenzyme A Ligase, encoded by Acsl6.
- 10Z,13Z,16Z,19Z-Docosatetraenoic Acid + Adenosine Triphosphate + Coenzyme A + 2184.88 prot_A0A286YCF3 → 10Z,13Z,16Z,19Z-Docosatetraenoyl Coenzyme A + Adenosine Monophosphate + Diphosphate in the cytoplasm. Long-Chain-Fatty-Acid Coenzyme A Ligase, encoded by Acsl5.
- 12Z,15Z,18Z,21Z-Tetracosatetraenoic Acid + Adenosine Triphosphate + Coenzyme A + 1.50764 prot_Q9QUJ7 → 12Z,15Z,18Z,21Z-Tetracosatetraenoyl Coenzyme A + Adenosine Monophosphate + Diphosphate in the cytoplasm. Long-Chain-Fatty-Acid Coenzyme A Ligase, encoded by Acsl4.
- 12Z,15Z,18Z,21Z-Tetracosatetraenoic Acid + Adenosine Triphosphate + Coenzyme A + 213.889 prot_D3YZ56 → 12Z,15Z,18Z,21Z-Tetracosatetraenoyl Coenzyme A + Adenosine Monophosphate + Diphosphate in the cytoplasm. Long-Chain-Fatty-Acid Coenzyme A Ligase, encoded by Acsbg1.
- 12Z,15Z,18Z,21Z-Tetracosatetraenoic Acid + Adenosine Triphosphate + Coenzyme A + 3.68979 prot_D3Z4I4 → 12Z,15Z,18Z,21Z-Tetracosatetraenoyl Coenzyme A + Adenosine Monophosphate + Diphosphate in the cytoplasm. Long-Chain-Fatty-Acid Coenzyme A Ligase, encoded by Acsl3.
- 12Z,15Z,18Z,21Z-Tetracosatetraenoic Acid + Adenosine Triphosphate + Coenzyme A + 9.67121 prot_Q2XU92 → 12Z,15Z,18Z,21Z-Tetracosatetraenoyl Coenzyme A + Adenosine Monophosphate + Diphosphate in the cytoplasm. Long-Chain-Fatty-Acid Coenzyme A Ligase, encoded by Acsbg2.